Reactions with no subsystem in Lactococcus lactis subsp. lactis Il1403
Subsystem of AGORA 1.03 Lactococcus lactis subsp. lactis Il1403, a genome-scale metabolic model of Lactococcus lactis subsp. lactis Il1403. It holds 11 reactions and 17 genes.

1. ATP synthase (four protons for one ATP)
   ADP [cytosol] + 4 H+ [extracellular space] + phosphate [cytosol] → ATP [cytosol] + H2O [cytosol] + 3 H+ [cytosol]
   Genes: 272623.1.peg.1807 and 272623.1.peg.1808 and 272623.1.peg.1809 and 272623.1.peg.1810 and 272623.1.peg.1811 and 272623.1.peg.1812 and 272623.1.peg.1813 and 272623.1.peg.1814

2. cytochrome oxidase bd (ubiquinol-8: 2 protons)
   2 H+ [cytosol] + 0.5 O2 [cytosol] + Ubiquinol-8 [cytosol] → H2O [cytosol] + 2 H+ [extracellular space] + Ubiquinone-8 [cytosol]
   Genes: 272623.1.peg.722 and 272623.1.peg.723

3. hydrogenase (ubiquinone-8: 2 protons)
   Hydrogen [cytosol] + 2 H+ [cytosol] + Ubiquinone-8 [cytosol] → 2 H+ [extracellular space] + Ubiquinol-8 [cytosol]
   Genes: unknown genes and g.613.peg.2221 and unknown genes

4. NADH dehydrogenase (ubiquinone-8 )
   H+ + NADH + Ubiquinone-8 → NAD+ + Ubiquinol-8  (cytosol)
   Genes: g.613.peg.2297 or g.613.peg.751 or g.613.peg.2156 or g.613.peg.567

5. NADH dehydrogenase (ubiquinone-8 & 3.5 protons), EC 1.6.5.3
   4.5 H+ [cytosol] + NADH [cytosol] + Ubiquinone-8 [cytosol] → 3.5 H+ [extracellular space] + NAD+ [cytosol] + Ubiquinol-8 [cytosol]
   Genes: g.613.peg.1740 or g.613.peg.1039

6. NADH dehydrogenase (demethylmenaquinone-8 & 2.8 protons), EC 1.6.5.3
   2-Demethylmenaquinone 8 [cytosol] + 3.8 H+ [cytosol] + NADH [cytosol] → 2-Demethylmenaquinol 8 [cytosol] + 2.8 H+ [extracellular space] + NAD+ [cytosol]
   Genes: g.613.peg.1039 or g.613.peg.1740

7. NADH dehydrogenase (demethylmenaquinone-8 & 0 protons)
   2-Demethylmenaquinone 8 + H+ + NADH → 2-Demethylmenaquinol 8 + NAD+  (cytosol)
   Genes: g.613.peg.2297 or g.613.peg.751 or g.613.peg.567 or g.613.peg.2156

8. cytochrome oxidase bd (menaquinol-8: 2 protons)
   2 H+ [cytosol] + Menaquinol 8 [cytosol] + 0.5 O2 [cytosol] → H2O [cytosol] + 2 H+ [extracellular space] + Menaquinone 8 [cytosol]
   Genes: 272623.1.peg.722 and 272623.1.peg.723

9. NADH dehydrogenase (menaquinone-8 & 0 protons)
   H+ + Menaquinone 8 + NADH → Menaquinol 8 + NAD+  (cytosol)
   Genes: g.613.peg.567 or g.613.peg.2156 or g.613.peg.2297 or g.613.peg.751

10. NADH dehydrogenase (menaquinone-8 & 2 protons), EC 1.6.5.3
   3 H+ [cytosol] + Menaquinone 8 [cytosol] + NADH [cytosol] → 2 H+ [extracellular space] + Menaquinol 8 [cytosol] + NAD+ [cytosol]
   Genes: g.613.peg.1039 or g.613.peg.1740

11. biomass065
   0.0079397 10-Formyltetrahydrofolate + 0.0079397 2-Demethylmenaquinone 8 + 0.0079397 5-Methyltetrahydrofolate + 0.0079397 acyl carrier protein + 0.0018061 Peptidoglycan polymer (n subunits) + 0.0079397 Adenosylcobalamin + 0.0018061 Anteisoheptadecanoyllipoteichoic acid (n=24), linked, unsubstituted + 0.0018061 Anteisoheptadecanoyllipoteichoic acid (n=24), linked, N-acetyl-D-glucosamine + 0.0018061 Anteisoheptadecanoyllipoteichoic acid (n=24), linked, D-alanine substituted + 0.0018061 Anteisoheptadecanoyllipoteichoic acid (n=24), linked, glucose substituted + 0.26756 L-alanine + 0.0079397 S-Adenosyl-L-methionine + 0.1934 L-argininium(1+) + 0.14833 L-asparagine + 0.14833 L-aspartate(1-) + 41.2914 ATP + 0.0079397 calcium(2+) + 0.0079397 Chloride + 0.0085871 cardiolipin (tetraoctadecanoyl, n-C18:0) + 0.0085871 cardiolipin (14-methyl-hexadecanoyl, anteiso-C17) + 0.0085871 cardiolipin (15-methyl-hexadecanoyl, iso-C17) + 0.0079397 CoA + 0.0079397 Co2+ + 0.026124 CTP + 0.0079397 Cu2+ + 0.056954 L-cysteine + 0.017382 dATP + 0.0094956 dCTP + 0.0094956 dGTP + DNA replication + 0.017382 dTTP + 0.0079397 FAD + 0.0079397 Fe2+ + 0.0079397 Fe3+ + 0.26101 L-glutamine + 0.26101 L-glutamate(1-) + 0.40933 Glycine + 0.0018061 glycerol teichoic acid (n=45), linked, unsubstituted + 0.0018061 glycerol teichoic acid (n=45), linked, D-ala substituted + 0.0018061 glycerol teichoic acid (n=45), linked, glucose substituted + 0.0079397 Reduced glutathione + 0.042403 GTP + 41.257 H+ + 0.081948 L-histidine + 0.0018061 Isoheptadecanoyllipoteichoic acid (n=24), linked, unsubstituted + 0.0018061 Isoheptadecanoyllipoteichoic acid (n=24), linked, N-acetyl-D-glucosamine + 0.0018061 Isoheptadecanoyllipoteichoic acid (n=24), linked, D-alanine substituted + 0.0018061 Isoheptadecanoyllipoteichoic acid (n=24), linked, glucose substituted + 0.27043 L-isoleucine + 0.0079397 potassium + 0.34746 L-leucine + 0.3237 L-lysinium(1+) + 0.1135 L-methionine + 0.0079397 magnesium + 0.0079397 Mn2+ + 0.0079397 Menaquinone 8 + 0.0079397 NAD+ + 0.0079397 NADP+ + 0.0085871 phosphatidylethanolamine (dioctadecanoyl, n-C18:0) + 0.0085871 Phosphatidylethanolamine (14-methyl-hexadecanoyl, anteiso-C17) + 0.0085871 Phosphatidylethanolamine (15-methyl-hexadecanoyl, iso-C17) + 0.0085871 Phosphatidylglycerol (dioctadecanoyl, n-C18:0) + 0.0085871 Phosphatidylglycerol (14-methyl-hexadecanoyl, anteiso-C17) + 0.0085871 Phosphatidylglycerol (15-methyl-hexadecanoyl, iso-C17) + 0.17619 L-phenylalanine + 0.0079397 Protoheme + 0.16103 L-proline + Protein biosynthesis + 0.0079397 Putrescine + 0.0079397 Pyridoxal 5-phosphate + 0.0079397 Ubiquinone-8 + 0.0079397 Riboflavin + RNA transcription + 0.21675 L-serine + 0.0079397 Siroheme + 0.0079397 sulfate + 0.0079397 Spermidine + 0.0018061 Stearoyllipoteichoic acid (n=24), linked, unsubstituted + 0.0018061 Stearoyllipoteichoic acid (n=24), linked, N-acetyl-D-glucosamine + 0.0018061 Stearoyllipoteichoic acid (n=24), linked, D-alanine substituted + 0.0018061 Stearoyllipoteichoic acid (n=24), linked, glucose substituted + 0.0018061 minor teichoic acid (acetylgalactosamine glucose phosphate, n=30) + 0.0079397 5,6,7,8-Tetrahydrofolate + 0.0079397 Thiamine diphosphate + 0.18684 L-threonine + 0.054496 L-tryptophan + 0.11104 L-tyrosine + 0.0018061 Undecaprenyl diphosphate + 0.028225 UTP + 0.30772 L-valine + 0.0079397 Zinc → 0.0072242 Peptidoglycan polymer (n-1 subunits) + 41.257 ADP + 0.0079397 apoprotein + Produced biomass + 0.0079397 Cobinamide + 0.0079397 5,6-Dimethylbenzimidazole + 45.354 H2O + 41.2491 phosphate + 0.1849 Diphosphate  (cytosol)

Genes: 272623.1.peg.1807, 272623.1.peg.1808, 272623.1.peg.1809, 272623.1.peg.1810, 272623.1.peg.1811, 272623.1.peg.1812, 272623.1.peg.1813, 272623.1.peg.1814, 272623.1.peg.722, 272623.1.peg.723, g.613.peg.2221, g.613.peg.567, g.613.peg.2156, g.613.peg.2297, g.613.peg.751, g.613.peg.1740, g.613.peg.1039